KBase model GCF_000270145.1: One carbon pool by folate
Organism: Streptococcus gallolyticus subsp. gallolyticus ATCC 43143
8 reactions and 5 genes.
The model file names no subsystems; reactions are grouped by the subsystem or pathway that their identifiers have in BiGG, VMH, KEGG or MetaCyc, so a group may be only a fragment of its pathway.

1. 5-methyltetrahydrofolate:NADP+ oxidoreductase, EC 1.5.1.20
   NADP + 5-Methyltetrahydrofolate <-> NADPH + H+ + 5-10-Methylenetetrahydrofolate  (cytosol)
   Genes: SGGB_RS06765

2. 5,10-methylenetetrahydrofolate:NADP+ oxidoreductase, EC 1.5.1.5
   NADP + 5-10-Methylenetetrahydrofolate <-> NADPH + 5-10-Methenyltetrahydrofolate  (cytosol)
   Genes: SGGB_RS03265

3. 5,10-Methenyltetrahydrofolate 5-hydrolase(decyclizing), EC 3.5.4.9
   H2O + 5-10-Methenyltetrahydrofolate <-> H+ + 10-Formyltetrahydrofolate  (cytosol)
   Genes: SGGB_RS05765 or SGGB_RS03265

4. Formate:tetrahydrofolate ligase (ADP-forming), EC 6.3.4.3
   ATP + Formate + Tetrahydrofolate <-> ADP + Phosphate + 10-Formyltetrahydrofolate  (cytosol)
   Genes: SGGB_RS05765

5. 5-methyltetrahydrofolate:NAD+ oxidoreductase, EC 1.5.1.20
   NAD + 5-Methyltetrahydrofolate <-> NADH + H+ + 5-10-Methylenetetrahydrofolate  (cytosol)
   Genes: SGGB_RS06765

6. 5-Formyltetrahydrofolate cyclo-ligase (ADP-forming), EC 6.3.3.2
   ATP + 5-Formyltetrahydrofolate -> ADP + Phosphate + 5-10-Methenyltetrahydrofolate  (cytosol)
   Genes: SGGB_RS10585

7. 5,6,7,8-Tetrahydrofolate:NADP+ oxidoreductase, EC 1.5.1.3
   NADP + Tetrahydrofolate <-> NADPH + H+ + Dihydrofolate  (cytosol)
   Genes: SGGB_RS06480

8. Dihydrofolate:NADP+ oxidoreductase, EC 1.5.1.3
   NADP + Dihydrofolate <-> NADPH + H+ + Folate  (cytosol)
   Genes: SGGB_RS06480

Genes: SGGB_RS06765, SGGB_RS03265, SGGB_RS05765, SGGB_RS10585, SGGB_RS06480